AGORA2 Staphylococcus aureus A5948: Pyruvate metabolism
Organism: Staphylococcus aureus A5948
22 reactions and 26 genes.

1. aldehyde dehydrogenase (aminoacetaldehyde, nad[c]) (AACGLYDH), EC 1.2.1.3
   Aminoacetaldehyde + Water + Nicotinamide adenine dinucleotide <=> Glycine + 2 proton + Nicotinamide adenine dinucleotide - reduced  (cytosol)
   Genes: SAGG_RS08780 or SAGG_RS19365

2. acetoin dehydrogenase (ACTD), EC 1.1.1.5
   (R)-Acetoin + Nicotinamide adenine dinucleotide => Diacetyl + proton + Nicotinamide adenine dinucleotide - reduced  (cytosol)
   Genes: SAGG_RS15025

3. 2-Oxogluterate synthase (AKGS), EC 1.2.4.2, 1.8.1.4, 2.3.1.61
   Carbon dioxide + Nicotinamide adenine dinucleotide - reduced + Succinyl-CoA => 2-Oxoglutarate + Coenzyme A + Nicotinamide adenine dinucleotide  (cytosol)
   Genes: SAGG_RS17315 or SAGG_RS17320

4. alcohol dehydrogenase (glycerol) (ALCD19), EC 1.1.1.1
   D-Glyceraldehyde + proton + Nicotinamide adenine dinucleotide - reduced <=> Glycerol + Nicotinamide adenine dinucleotide  (cytosol)
   Genes: SAGG_RS11655 or SAGG_RS08480

5. Dihydroxyacetone phosphotransferase (DHAPT), EC 2.7.1.121
   glycerone + Phosphoenolpyruvate => Dihydroxyacetone phosphate + Pyruvate  (cytosol)
   Genes: SAGG_RS17865 or SAGG_RS17865 or SAGG_RS17860 or SAGG_RS17855

6. D-Lactate Dehydrogenase (LDH_D), EC 1.1.1.28
   D-lactate + Nicotinamide adenine dinucleotide <=> proton + Nicotinamide adenine dinucleotide - reduced + Pyruvate  (cytosol)
   Genes: SAGG_RS11080 or SAGG_RS11260

7. pyruvate formate lyase (PFL), EC 2.3.1.54
   Coenzyme A + Pyruvate => Acetyl-CoA + Formate  (cytosol)
   Genes: SAGG_RS12000 or SAGG_RS12005

8. acetaldehyde dehydrogenase (acetylating) (ACALD), EC 1.2.1.10
   Acetaldehyde + Coenzyme A + Nicotinamide adenine dinucleotide <=> Acetyl-CoA + proton + Nicotinamide adenine dinucleotide - reduced  (cytosol)
   Genes: SAGG_RS11655

9. Acetyl-CoA:carbon-dioxide ligase (ADP-forming) (ACCOACL), EC 6.4.1.2
   Acetyl-CoA + Carboxybiotin-carboxyl-carrier protein => Holocarboxylase (biotin covalent bound to Lys residue of apoC) + Malonyl-CoA  (cytosol)
   Genes: SAGG_RS08345 and SAGG_RS08350

10. phosphotransacetylase (PTAr), EC 2.3.1.8
   Acetyl-CoA + hydrogenphosphate <=> Acetyl phosphate + Coenzyme A  (cytosol)
   Genes: SAGG_RS08605

11. acetate kinase (ACKr), EC 2.7.2.1
   Acetate + ATP <=> Acetyl phosphate + ADP  (cytosol)
   Genes: SAGG_RS08295

12. acylphosphatase (2) (ACYP_2), EC 3.6.1.7
   Acetyl phosphate + Water => Acetate + proton + hydrogenphosphate  (cytosol)
   Genes: SAGG_RS14625

13. pyruvate oxidase (POX), EC 1.2.2.2
   Water + Pyruvate + Ubiquinone-8 => Acetate + Carbon dioxide + Ubiquinol-8  (cytosol)
   Genes: SAGG_RS11155 or SAGG_RS11155

14. pyruvate decarboxylase (PYRDC), EC 4.1.1.1
   proton + Pyruvate => Acetaldehyde + Carbon dioxide  (cytosol)
   Genes: SAGG_RS11850

15. Hydroxyacylglutathione Hydrolase (GLYOX), EC 3.1.2.6
   Water + (R)-S-lactoylglutathionate(1-) => Reduced glutathione + proton + D-lactate  (cytosol)
   Genes: SAGG_RS07045

16. D-Lactate dehydrogenase irreversible (D_LACD), EC 1.1.2.4, 1.1.2.5
   2 Ferricytochrome c + D-lactate => 2 Ferrocytochrome C + 2 proton + Pyruvate  (cytosol)
   Genes: SAGG_RS11080 or SAGG_RS11260

17. D-lactate dehydrogenase (LDH_D2), EC 1.1.2.4
   D-lactate + Ubiquinone-8 => Pyruvate + Ubiquinol-8  (cytosol)
   Genes: SAGG_RS11080 or SAGG_RS11260

18. Lactaldehyde Dehydrogenase (LCADi), EC 1.2.1.22
   Water + (S)-lactaldehyde + Nicotinamide adenine dinucleotide => 2 proton + L-lactate + Nicotinamide adenine dinucleotide - reduced  (cytosol)
   Genes: SAGG_RS11750

19. L-Lactate dehydrogenase, irreversible (L_LACD)
   2 Ferricytochrome c + L-lactate => 2 Ferrocytochrome C + 2 proton + Pyruvate  (cytosol)
   Genes: SAGG_RS12075 or SAGG_RS11460

20. L-Lactate dehydrogenase (ubiquinone) (L_LACD2), EC 1.1.2.3
   L-lactate + Ubiquinone-8 => Pyruvate + Ubiquinol-8  (cytosol)
   Genes: SAGG_RS12075 or SAGG_RS11460

21. L-Lactate dehydrogenase (menaquinone) (L_LACD3), EC 1.1.2.3
   L-lactate + Menaquinone 8 => Menaquinol 8 + Pyruvate  (cytosol)
   Genes: SAGG_RS11460 or SAGG_RS12075

22. Malic Enzyme (NADP) (ME2), EC 1.1.1.40
   L-malate + Nicotinamide adenine dinucleotide phosphate => Carbon dioxide + Nicotinamide adenine dinucleotide phosphate - reduced + Pyruvate  (cytosol)
   Genes: SAGG_RS08340